One subsystem of KBase model GCF_000953655.1, a genome-scale metabolic model of Legionella hackeliae: 3 reactions and 8 genes.
The model file names no subsystems; reactions are grouped by the subsystem or pathway that their identifiers have in BiGG, VMH, KEGG or MetaCyc, so a group may be only a fragment of its pathway.

1. ATP:glycerol 3-phosphotransferase, EC 2.7.1.30
   ATP + Glycerol ⇌ ADP + H+ + Glycerol-3-phosphate  (cytosol)
   Genes: LHA_RS08755

2. Glycerol:NAD+ oxidoreductase, EC 1.1.1.-, 1.1.1.1, 1.1.1.21
   NAD + Glycerol ⇌ NADH + H+ + D-Glyceraldehyde  (cytosol)
   Genes: LHA_RS04535 and LHA_RS08470 and LHA_RS13220 and LHA_RS11955

3. D-Glyceraldehyde:NAD+ oxidoreductase, EC 1.2.1.3
   H2O + NAD + D-Glyceraldehyde → NADH + 2 H+ + Glycerate  (cytosol)
   Genes: LHA_RS04540 and LHA_RS08310 and LHA_RS01145

Subsystem: Glycerolipid metabolism